One subsystem of The Consensus Genome-Scale Metabolic Model of Yeast (hongzhonglu/digital_cell_course), a genome-scale metabolic model of Saccharomyces cerevisiae S288C: 5 reactions.

- propionyl-CoA [peroxisome] ⇌ propionyl-CoA [mitochondrion]. propionyl-CoA transport, mitochondrial, no gene assigned. added for FA ester pathways (PR #190)
- butanoyl-CoA [peroxisome] ⇌ butanoyl-CoA [mitochondrion]. butyryl-CoA transport, mitochondrial, no gene assigned. added for FA ester pathways (PR #190)
- hexanoyl-CoA [peroxisome] ⇌ hexanoyl-CoA [mitochondrion]. hexanoyl-CoA transport, mitochondrial, no gene assigned. added for FA ester pathways (PR #190)
- octanoyl-CoA [peroxisome] ⇌ octanoyl-CoA [mitochondrion]. octanoyl-CoA transport, mitochondrial, no gene assigned. added for FA ester pathways (PR #190)
- decanoyl-CoA [peroxisome] ⇌ decanoyl-CoA [mitochondrion]. decanoyl-CoA transport, mitochondrial, no gene assigned. added for FA ester pathways (PR #190)

Subsystem: Transport [p, m]